AGORA2 Mycobacterium abscessus M154: Tryptophan metabolism
Organism: Mycobacterium abscessus M154
9 reactions and 25 genes.
Reactions are grouped by the subsystem they have in other AGORA2 strains.

1. Acetyl Coenzyme A C-Acetyltransferase (ACACT1r), EC 2.3.1.9
   2 Acetyl-CoA ⇌ Acetoacetyl-CoA + Coenzyme A  (cytoplasm)
   Genes: UUO_RS0118635 or UUO_RS0117535 or UUO_RS0112520 or UUO_RS0121530 or UUO_RS0123365 or UUO_RS0122475 or UUO_RS0118035 or UUO_RS0118700 or UUO_RS0113100 or UUO_RS0109320 or UUO_RS0111490 or UUO_RS0121530 or UUO_RS0112520 or UUO_RS0122475 or UUO_RS0116295 or UUO_RS0118035 or UUO_RS0122370 or UUO_RS0113100 or UUO_RS0105760 or UUO_RS0109320 or UUO_RS0111490

2. anthranilate synthase (ANS), EC 4.1.3.27
   chorismate + L-glutamine → anthranilate + L-glutamate + proton + Pyruvate  (cytoplasm)
   Genes: 1162288.3.4088_2.peg or 1162288.3.99_1.peg

3. anthranilate phosphoribosyltransferase (ANPRT), EC 2.4.2.18
   anthranilate + 5-Phospho-alpha-D-ribose 1-diphosphate → Diphosphate + N-(5-Phospho-D-ribosyl)anthranilate  (cytoplasm)
   Genes: 1162288.3.3171_5.peg

4. phosphoribosylanthranilate isomerase (PRAI), EC 5.3.1.24
   N-(5-Phospho-D-ribosyl)anthranilate ⇌ 1-(2-Carboxyphenylamino)-1-deoxy-D-ribulose 5-phosphate  (cytoplasm)
   Genes: 1162288.3.108_7.peg

5. indole-3-glycerol-phosphate synthase (IGPS), EC 4.1.1.48
   1-(2-Carboxyphenylamino)-1-deoxy-D-ribulose 5-phosphate + proton → C-(3-Indolyl)-glycerol 3-phosphate + Carbon dioxide + Water  (cytoplasm)
   Genes: 1162288.3.97_9.peg

6. tryptophan synthase (indoleglycerol phosphate) (TRPS1), EC 4.2.1.20
   C-(3-Indolyl)-glycerol 3-phosphate + L-serine → Glyceraldehyde 3-phosphate + Water + L-tryptophan  (cytoplasm)
   Genes: 1162288.3.95_10.peg or 1162288.3.96_11.peg

7. (1S,2R)-1-C-(indol-3-yl)glycerol 3-phosphate (TRPS3r), EC 4.2.1.20
   C-(3-Indolyl)-glycerol 3-phosphate ⇌ Glyceraldehyde 3-phosphate + Indole  (cytoplasm)
   Genes: UUO_RS0100485 and UUO_RS0100480

8. tryptophan synthase (indole) (TRPS2), EC 4.2.1.122, 4.2.1.20
   Indole + L-serine → Water + L-tryptophan  (cytoplasm)
   Genes: UUO_RS0100480 and UUO_RS0100485

9. anthranilate synthase 2 (ANS2), EC 4.1.3.27
   chorismate + Ammonium → anthranilate + Water + proton + Pyruvate  (cytoplasm)
   Genes: UUO_RS0120495 and UUO_RS0100500

Genes: UUO_RS0118635, UUO_RS0117535, UUO_RS0112520, UUO_RS0121530, UUO_RS0123365, UUO_RS0122475, UUO_RS0118035, UUO_RS0118700, UUO_RS0113100, UUO_RS0109320, UUO_RS0111490, UUO_RS0116295, UUO_RS0122370, UUO_RS0105760, 1162288.3.3171_5.peg, 1162288.3.4088_2.peg, 1162288.3.99_1.peg, UUO_RS0120495, UUO_RS0100500, 1162288.3.97_9.peg, 1162288.3.108_7.peg, 1162288.3.95_10.peg, 1162288.3.96_11.peg, UUO_RS0100480, UUO_RS0100485